Organism: Homo sapiens
Category: Metabolic

Description:
A triglyceride (TG, triacylglycerol, TAG, or triacylglyceride) is an ester derived from glycerol and three fatty acids. Triglycerides are the main constituents of body fat in humans and other animals, as well as vegetable fat. They are also present in the blood to enable the bidirectional transference of adipose fat and blood glucose from the liver, and are a major component of human skin oils. (Wikipedia) De novo biosynthesis of triglycerides is also known as the phosphatidic acid pathway, and it is mainly associated with the liver and adipose tissue. All membrane-localized enzymes are coloured dark green in the image. First, dihydroxyacetone phosphate (or glycerone phosphate) from glycolysis is used by the cytosolic enzyme glycerol-3-phosphate dehydrogenase [NAD(+)] to synthesize sn-glycerol 3-phosphate. Second, the mitochondrial outer membrane enzyme glycerol-3-phosphate acyltransferase esterifies an acyl-group to the sn-1 position of sn-glycerol 3-phosphate to form 1-acyl-sn-glycerol 3-phosphate (lysophosphatidic acid or LPA). The next three steps are localized to the endoplasmic reticulum membrane. The enzyme 1-acyl-sn-glycerol-3-phosphate acyltransferase converts LPA into phosphatidic acid (1,2-diacyl-sn-glycerol 3-phosphate) by esterifying an acyl-group to the sn-2 position of the glycerol backbone. Next, magnesium-dependent phosphatidate phosphatase catalyzes the conversion of phosphatidic acid into diacylglycerol. Last, the enzyme diacylglycerol O-acyltransferase synthesizes triacylglycerol from diacylglycerol and a fatty acyl-CoA.

Proteins:
Glycerol-3-phosphate acyltransferase 1, mitochondrial (GPAM, Q9HCL2); Glycerol-3-phosphate dehydrogenase [NAD(+)], cytoplasmic (GPD1, P21695); 1-acyl-sn-glycerol-3-phosphate acyltransferase alpha (AGPAT1, Q99943); Diacylglycerol O-acyltransferase 1 (DGAT1, O75907); Phosphatidate phosphatase LPIN1 (LPIN1, Q14693)

Metabolites:
Coenzyme A; DG(i-22:0/18:0/0:0); Dihydroxyacetone phosphate; Glycerol 3-phosphate; Hydrogen Ion; Isodocosanoyl-CoA; Isoeicosanoyl-CoA; LPA(i-22:0/0:0); NAD; NADH; PA(i-22:0/18:0); Phosphate; Stearoyl-CoA; TG(i-22:0/18:0/i-20:0); Water

Steps:
1. NADH + Dihydroxyacetone phosphate + Hydrogen Ion => NAD + Glycerol 3-phosphate; catalyst: Glycerol-3-phosphate dehydrogenase [NAD(+)], cytoplasmic (GPD1)
2. Isodocosanoyl-CoA + Glycerol 3-phosphate => Coenzyme A + LPA(i-22:0/0:0); catalyst: Glycerol-3-phosphate acyltransferase 1, mitochondrial (GPAM)
3. Stearoyl-CoA + LPA(i-22:0/0:0) => Coenzyme A + PA(i-22:0/18:0); catalyst: 1-acyl-sn-glycerol-3-phosphate acyltransferase alpha (AGPAT1)
4. Water + PA(i-22:0/18:0) => DG(i-22:0/18:0/0:0) + Phosphate; catalyst: Phosphatidate phosphatase LPIN1 (LPIN1)
5. DG(i-22:0/18:0/0:0) + Isoeicosanoyl-CoA => Coenzyme A + TG(i-22:0/18:0/i-20:0); catalyst: Diacylglycerol O-acyltransferase 1 (DGAT1)

Linked pathways:
Glycolysis via Dihydroxyacetone phosphate

References:
PMID 18238778, PMID 21873652, PMID 16214399, PMID 8944226, PMID 24549054, PMID 7772607, PMID 14702039, PMID 17974005

Pathway: De Novo Triacylglycerol Biosynthesis TG(i-22:0/18:0/i-20:0) (SMP0041808, PW042712)